Metabolic pathways - Anaerostipes caccae (part 2 of 6)
KEGG pathway acac01100
Organism: Anaerostipes caccae (Prokaryotes > Bacteria > Clostridia > Anaerostipes)
Genes are placed on KEGG's reference pathway by orthology. The organism may not use every step.

## Adenine ribonucleotide degradation, AMP => Urate (module M00958, complete in this genome)
4. Adenosine <=> Inosine. Adenosine + H2O <=> Inosine + Ammonia (R01560, EC 3.5.4.4). Catalysed by purine-nucleoside/S-methyl-5'-thioadenosine phosphorylase / adenosine deaminase: pgeF (EYQ97_10515).
5. Inosine <=> Hypoxanthine. Inosine + Orthophosphate <=> Hypoxanthine + alpha-D-Ribose 1-phosphate (R01863, EC 2.4.2.1). Catalysed by purine-nucleoside phosphorylase: EYQ97_08660; purine-nucleoside/S-methyl-5'-thioadenosine phosphorylase / adenosine deaminase: pgeF.
6. Hypoxanthine <=> Xanthine. Hypoxanthine + NAD+ + H2O <=> Xanthine + NADH + H+ (R01768, EC 1.17.1.4). Catalysed by xanthine dehydrogenase molybdenum-binding subunit: xdhA (EYQ97_04375); xanthine dehydrogenase FAD-binding subunit: EYQ97_00890, xdhB (EYQ97_04370); xanthine dehydrogenase iron-sulfur-binding subunit: EYQ97_04365.
7. Xanthine <=> Urate. Xanthine + NAD+ + H2O <=> Urate + NADH + H+ (R02103, EC 1.17.1.4). Catalysed by xanthine dehydrogenase molybdenum-binding subunit: xdhA; xanthine dehydrogenase FAD-binding subunit: EYQ97_00890, xdhB; xanthine dehydrogenase iron-sulfur-binding subunit: EYQ97_04365.

## Ornithine biosynthesis, glutamate => ornithine (module M00028, complete in this genome)
1. L-Glutamate <=> N-Acetyl-L-glutamate. Acetyl-CoA + L-Glutamate <=> CoA + N-Acetyl-L-glutamate (R00259, EC 2.3.1.1). Catalysed by glutamate N-acetyltransferase / amino-acid N-acetyltransferase: argJ (EYQ97_07470).
2. N-Acetyl-L-glutamate <=> N-Acetyl-L-glutamate 5-phosphate. ATP + N-Acetyl-L-glutamate <=> ADP + N-Acetyl-L-glutamate 5-phosphate (R02649, EC 2.7.2.8). Catalysed by acetylglutamate kinase: argB (EYQ97_07475).
3. N-Acetyl-L-glutamate 5-phosphate <=> N-Acetyl-L-glutamate 5-semialdehyde. N-Acetyl-L-glutamate 5-semialdehyde + Orthophosphate + NADP+ <=> N-Acetyl-L-glutamate 5-phosphate + NADPH + H+ (R03443, EC 1.2.1.38). Catalysed by N-acetyl-gamma-glutamyl-phosphate reductase: EYQ97_07465.
4. N-Acetyl-L-glutamate 5-semialdehyde <=> N-Acetylornithine. N-Acetylornithine + 2-Oxoglutarate <=> N-Acetyl-L-glutamate 5-semialdehyde + L-Glutamate (R02283, EC 2.6.1.11). Catalysed by acetylornithine/N-succinyldiaminopimelate aminotransferase: EYQ97_07480.
5. N-Acetylornithine <=> L-Ornithine. N-Acetylornithine + L-Glutamate <=> L-Ornithine + N-Acetyl-L-glutamate (R02282, EC 2.3.1.35). Catalysed by glutamate N-acetyltransferase / amino-acid N-acetyltransferase: argJ.

## NAD biosynthesis, aspartate => quinolinate => NAD (module M00115, complete in this genome)
1. L-Aspartate <=> Iminoaspartate. L-Aspartate + Oxygen <=> Iminoaspartate + Hydrogen peroxide (R00481, EC 1.4.3.16). Catalysed by L-aspartate oxidase: EYQ97_03310.
2. Iminoaspartate <=> Quinolinate. Quinolinate + 2 H2O + Orthophosphate <=> Iminoaspartate + Glycerone phosphate (R04292, EC 2.5.1.72). Catalysed by quinolinate synthase: nadA (EYQ97_03305).
3. Quinolinate <=> Nicotinate D-ribonucleotide. Nicotinate D-ribonucleotide + Diphosphate + CO2 <=> Quinolinate + 5-Phospho-alpha-D-ribose 1-diphosphate (R03348, EC 2.4.2.19). Catalysed by nicotinate-nucleotide pyrophosphorylase (carboxylating): nadC (EYQ97_03315).
4. Nicotinate D-ribonucleotide <=> Deamino-NAD+. ATP + Nicotinate D-ribonucleotide <=> Diphosphate + Deamino-NAD+ (R03005, EC 2.7.7.18). Catalysed by nicotinate-nucleotide adenylyltransferase: EYQ97_07330.
5. Deamino-NAD+ <=> NAD+. ATP + Deamino-NAD+ + L-Glutamine + H2O <=> AMP + Diphosphate + NAD+ + L-Glutamate (R00257, EC 6.3.5.1). Catalysed by NAD+ synthase (glutamine-hydrolysing): EYQ97_04325.

## Pantothenate biosynthesis, valine/L-aspartate => pantothenate (module M00119, complete in this genome)
1. L-Valine <=> 3-Methyl-2-oxobutanoic acid. Reaction R01214 (EYQ97_04585), as in step 5 of module M00019.
2. 3-Methyl-2-oxobutanoic acid <=> 2-Dehydropantoate. 5,10-Methylenetetrahydrofolate + 3-Methyl-2-oxobutanoic acid + H2O <=> Tetrahydrofolate + 2-Dehydropantoate (R01226, EC 2.1.2.11). Catalysed by 3-methyl-2-oxobutanoate hydroxymethyltransferase: panB (EYQ97_01395).
3. 2-Dehydropantoate <=> (R)-Pantoate. (R)-Pantoate + NADP+ <=> 2-Dehydropantoate + NADPH + H+ (R02472, EC 1.1.1.169). Catalysed by 2-dehydropantoate 2-reductase: EYQ97_09755, EYQ97_14965.
4. New starting compound: L-Aspartate <=> beta-Alanine. L-Aspartate <=> beta-Alanine + CO2 (R00489, EC 4.1.1.11). Catalysed by aspartate 1-decarboxylase: EYQ97_01405.
5. (R)-Pantoate + beta-Alanine <=> Pantothenate. ATP + (R)-Pantoate + beta-Alanine <=> AMP + Diphosphate + Pantothenate (R02473, EC 6.3.2.1). Catalysed by pantoate--beta-alanine ligase: EYQ97_01400.

## Pentose phosphate pathway, non-oxidative phase, fructose-6P => ribose-5P (module M00007, complete in this genome)
1. D-Fructose 6-phosphate + D-Glyceraldehyde 3-phosphate <=> D-Erythrose 4-phosphate + D-Xylulose 5-phosphate (R01067, EC 2.2.1.1). Catalysed by transketolase: EYQ97_13195, EYQ97_13200, EYQ97_14210, EYQ97_14215.
2. D-Erythrose 4-phosphate + D-Fructose 6-phosphate <=> Sedoheptulose 7-phosphate + D-Glyceraldehyde 3-phosphate. Sedoheptulose 7-phosphate + D-Glyceraldehyde 3-phosphate <=> D-Erythrose 4-phosphate + D-Fructose 6-phosphate (R08575, EC 2.2.1.2). Catalysed by transaldolase: EYQ97_11820, fsa (EYQ97_13205).
3. Sedoheptulose 7-phosphate + D-Glyceraldehyde 3-phosphate <=> D-Ribose 5-phosphate + D-Xylulose 5-phosphate (R01641, EC 2.2.1.1). Catalysed by transketolase: EYQ97_13195, EYQ97_13200, EYQ97_14210, EYQ97_14215.
4. D-Xylulose 5-phosphate <=> D-Ribulose 5-phosphate. D-Ribulose 5-phosphate <=> D-Xylulose 5-phosphate (R01529, EC 5.1.3.1). Catalysed by ribulose-phosphate 3-epimerase: EYQ97_02585, EYQ97_10800, rpe (EYQ97_13060).
5. D-Ribulose 5-phosphate <=> D-Ribose 5-phosphate. D-Ribose 5-phosphate <=> D-Ribulose 5-phosphate (R01056, EC 5.3.1.6). Catalysed by ribose 5-phosphate isomerase B: rpiB (EYQ97_02335), rpiB (EYQ97_05260), rpiB (EYQ97_15130).

## Coenzyme A biosynthesis, pantothenate => CoA (module M00120, complete in this genome)
1. Pantothenate <=> D-4'-Phosphopantothenate. ATP + Pantothenate <=> ADP + D-4'-Phosphopantothenate (R03018, EC 2.7.1.33). Catalysed by type III pantothenate kinase: EYQ97_03765.
2. D-4'-Phosphopantothenate <=> (R)-4'-Phosphopantothenoyl-L-cysteine. CTP + D-4'-Phosphopantothenate + L-Cysteine <=> CMP + Diphosphate + (R)-4'-Phosphopantothenoyl-L-cysteine (R04231, EC 6.3.2.5). Catalysed by phosphopantothenoylcysteine decarboxylase / phosphopantothenate---cysteine ligase: coaBC (EYQ97_01410).
3. (R)-4'-Phosphopantothenoyl-L-cysteine <=> Pantetheine 4'-phosphate. (R)-4'-Phosphopantothenoyl-L-cysteine <=> Pantetheine 4'-phosphate + CO2 (R03269, EC 4.1.1.36). Catalysed by phosphopantothenoylcysteine decarboxylase / phosphopantothenate---cysteine ligase: coaBC.
4. Pantetheine 4'-phosphate <=> Dephospho-CoA. ATP + Pantetheine 4'-phosphate <=> Diphosphate + Dephospho-CoA (R03035, EC 2.7.7.3). Catalysed by pantetheine-phosphate adenylyltransferase: EYQ97_06355.
5. Dephospho-CoA <=> CoA. ATP + Dephospho-CoA <=> ADP + CoA (R00130, EC 2.7.1.24). Catalysed by dephospho-CoA kinase: EYQ97_10125.

## C1-unit interconversion, prokaryotes (module M00140, complete in this genome)
1. Tetrahydrofolate <=> 5,10-Methylenetetrahydrofolate. 5,10-Methylenetetrahydrofolate + Glycine + H2O <=> Tetrahydrofolate + L-Serine (R00945, EC 2.1.2.1). Catalysed by glycine hydroxymethyltransferase: EYQ97_07975.
2. 5,10-Methylenetetrahydrofolate <=> 5,10-Methenyltetrahydrofolate. 5,10-Methylenetetrahydrofolate + NADP+ <=> 5,10-Methenyltetrahydrofolate + NADPH (R01220, EC 1.5.1.5). Catalysed by methylenetetrahydrofolate dehydrogenase (NADP+) / methenyltetrahydrofolate cyclohydrolase: folD (EYQ97_10945).
3. 5,10-Methenyltetrahydrofolate <=> 10-Formyltetrahydrofolate. 5,10-Methenyltetrahydrofolate + H2O <=> 10-Formyltetrahydrofolate + H+ (R01655, EC 3.5.4.9). Catalysed by methylenetetrahydrofolate dehydrogenase (NADP+) / methenyltetrahydrofolate cyclohydrolase: folD.
4. 10-Formyltetrahydrofolate <=> Tetrahydrofolate. Tetrahydrofolate + Formate + ATP <=> ADP + Orthophosphate + 10-Formyltetrahydrofolate (R00943, EC 6.3.4.3). Catalysed by formate--tetrahydrofolate ligase: EYQ97_10950.

## Formaldehyde assimilation, ribulose monophosphate pathway (module M00345, complete in this genome)
1. D-Ribulose 5-phosphate + Formaldehyde <=> D-arabino-Hex-3-ulose 6-phosphate (R05338, EC 4.1.2.43). Catalysed by 3-hexulose-6-phosphate synthase: hxlA (EYQ97_01665), hxlA (EYQ97_02425), hxlA (EYQ97_09120).
2. D-arabino-Hex-3-ulose 6-phosphate <=> D-Fructose 6-phosphate (R05339, EC 5.3.1.27). Catalysed by 6-phospho-3-hexuloisomerase: hxlB (EYQ97_01655), hxlB (EYQ97_02430), hxlB (EYQ97_09115), hxlB (EYQ97_13050), EYQ97_14385.
3. D-Fructose 6-phosphate <=> D-Fructose 1,6-bisphosphate. Reaction R00756 (pfkA, EYQ97_11135), as in step 3 of module M00001.
4. D-Fructose 1,6-bisphosphate <=> D-Glyceraldehyde 3-phosphate. Reaction R01068 (EYQ97_00605, EYQ97_02305, EYQ97_02560, EYQ97_03235, EYQ97_04035, EYQ97_08020, EYQ97_08310, EYQ97_10805, EYQ97_11970, EYQ97_12425, EYQ97_12465, EYQ97_13970, EYQ97_14085, fba, EYQ97_14895, EYQ97_15530, EYQ97_16920), as in step 4 of module M00001.

## Galactose degradation, Leloir pathway, galactose => alpha-D-glucose-1P (module M00632, complete in this genome)
1. D-Galactose <=> alpha-D-Galactose (R10619, EC 5.1.3.3). Catalysed by aldose 1-epimerase: EYQ97_12960.
2. alpha-D-Galactose <=> alpha-D-Galactose 1-phosphate. ATP + alpha-D-Galactose <=> ADP + alpha-D-Galactose 1-phosphate (R01092, EC 2.7.1.6). Catalysed by galactokinase: EYQ97_12965.
3. alpha-D-Galactose 1-phosphate + UDP-glucose <=> UDP-alpha-D-galactose + D-Glucose 1-phosphate. UDP-glucose + alpha-D-Galactose 1-phosphate <=> D-Glucose 1-phosphate + UDP-alpha-D-galactose (R00955, EC 2.7.7.12). Catalysed by UDPglucose--hexose-1-phosphate uridylyltransferase: galT (EYQ97_12955).
4. UDP-alpha-D-galactose <=> UDP-glucose. UDP-glucose <=> UDP-alpha-D-galactose (R00291, EC 5.1.3.2). Catalysed by UDP-glucose 4-epimerase: galE (EYQ97_12950).

## Leucine biosynthesis, 2-oxoisovalerate => 2-oxoisocaproate (module M00432, complete in this genome)
1. 3-Methyl-2-oxobutanoic acid + Acetyl-CoA <=> alpha-Isopropylmalate. alpha-Isopropylmalate + CoA <=> Acetyl-CoA + 3-Methyl-2-oxobutanoic acid + H2O (R01213, EC 2.3.3.13). Catalysed by 2-isopropylmalate synthase: EYQ97_11285.
2. alpha-Isopropylmalate => (2R,3S)-3-Isopropylmalate. alpha-Isopropylmalate <=> 2-Isopropylmaleate + H2O (R03968, EC 4.2.1.33). Catalysed by 3-isopropylmalate/(R)-2-methylmalate dehydratase large subunit: EYQ97_11435, EYQ97_11445; 3-isopropylmalate/(R)-2-methylmalate dehydratase small subunit: EYQ97_11440, EYQ97_11450. Then: (2R,3S)-3-Isopropylmalate <=> 2-Isopropylmaleate + H2O (R04001, EC 4.2.1.33). Catalysed by 3-isopropylmalate/(R)-2-methylmalate dehydratase large subunit: EYQ97_11435, EYQ97_11445; 3-isopropylmalate/(R)-2-methylmalate dehydratase small subunit: EYQ97_11440, EYQ97_11450.
3. (2R,3S)-3-Isopropylmalate <=> 4-Methyl-2-oxopentanoate. (2R,3S)-3-Isopropylmalate + NAD+ <=> (2S)-2-Isopropyl-3-oxosuccinate + NADH + H+ (R04426, EC 1.1.1.85). Catalysed by 3-isopropylmalate dehydrogenase: leuB (EYQ97_07385). Then: 4-Methyl-2-oxopentanoate + CO2 <=> (2S)-2-Isopropyl-3-oxosuccinate (R01652). Non-enzymatic.

## Fatty acid biosynthesis, initiation (module M00082, complete in this genome)
1. Acetyl-CoA <=> Malonyl-CoA. ATP + Acetyl-CoA + HCO3- <=> ADP + Orthophosphate + Malonyl-CoA (R00742, EC 6.4.1.2). Catalysed by acetyl-CoA carboxylase, biotin carboxylase subunit: EYQ97_01630; acetyl-CoA carboxylase carboxyl transferase subunit alpha: EYQ97_01640; acetyl-CoA carboxylase carboxyl transferase subunit beta: EYQ97_01635; acetyl-CoA carboxylase biotin carboxyl carrier protein: accB (EYQ97_01620).
2. Malonyl-CoA <=> Malonyl-[acyl-carrier protein]. Malonyl-CoA + Acyl-carrier protein <=> CoA + Malonyl-[acyl-carrier protein] (R01626, EC 2.3.1.39). Catalysed by [acyl-carrier-protein] S-malonyltransferase: fabD (EYQ97_01605).
3. From the substrate of step 1: Acetyl-CoA <=> Acetyl-[acyl-carrier protein]. Reaction R01624. No gene is listed for this step.
4. Acetyl-[acyl-carrier protein] + Malonyl-[acyl-carrier protein] <=> Acetoacetyl-[acp]. Reaction R04355 (fabF), as in step 1 of module M00083.
* Alternative to steps 3-4: Acetyl-CoA + Malonyl-[acyl-carrier protein] <=> Acetoacetyl-[acp]. Acetyl-CoA + Malonyl-[acyl-carrier protein] <=> Acetoacetyl-[acp] + CoA + CO2 (R10707, EC 2.3.1.180). Catalysed by 3-oxoacyl-[acyl-carrier-protein] synthase III: EYQ97_10440.

## Pyruvate oxidation, pyruvate => acetyl-CoA (module M00307, complete in this genome)
1. Pyruvate + Thiamin diphosphate => 2-(alpha-Hydroxyethyl)thiamine diphosphate. Pyruvate + Thiamin diphosphate <=> 2-(alpha-Hydroxyethyl)thiamine diphosphate + CO2 (R00014, EC 2.2.1.6). Catalysed by acetolactate synthase I/II/III large subunit: ilvB; acetolactate synthase I/III small subunit: ilvN.
2. 2-(alpha-Hydroxyethyl)thiamine diphosphate + Enzyme N6-(lipoyl)lysine => [Dihydrolipoyllysine-residue acetyltransferase] S-acetyldihydrolipoyllysine + Thiamin diphosphate. Reaction R03270. No gene is listed for this step.
3. [Dihydrolipoyllysine-residue acetyltransferase] S-acetyldihydrolipoyllysine => Acetyl-CoA + Enzyme N6-(dihydrolipoyl)lysine. Acetyl-CoA + Enzyme N6-(dihydrolipoyl)lysine <=> CoA + [Dihydrolipoyllysine-residue acetyltransferase] S-acetyldihydrolipoyllysine (R02569, EC 2.3.1.12). Catalysed by pyruvate dehydrogenase E2 component (dihydrolipoyllysine-residue acetyltransferase): EYQ97_08565.
* Alternative to steps 1-3: Pyruvate <=> Acetyl-CoA. Pyruvate + CoA + NAD+ <=> Acetyl-CoA + CO2 + NADH + H+ (R00209, EC 1.2.1.104). Catalysed by dihydrolipoyl dehydrogenase: lpdA (EYQ97_08575); pyruvate dehydrogenase E2 component (dihydrolipoyllysine-residue acetyltransferase): EYQ97_08565. Alternatively: 2 Reduced ferredoxin + Acetyl-CoA + CO2 + 2 H+ <=> 2 Oxidized ferredoxin + Pyruvate + CoA (R01196, EC 1.2.7.1). Catalysed by pyruvate-ferredoxin/flavodoxin oxidoreductase: nifJ (EYQ97_02530). Alternatively: Pyruvate + CoA + Oxidized flavodoxin <=> Acetyl-CoA + CO2 + Reduced flavodoxin (R10866, EC 1.2.8.1). Catalysed by pyruvate-ferredoxin/flavodoxin oxidoreductase: nifJ.
4. Enzyme N6-(dihydrolipoyl)lysine <=> Enzyme N6-(lipoyl)lysine. Enzyme N6-(dihydrolipoyl)lysine + NAD+ <=> Enzyme N6-(lipoyl)lysine + NADH + H+ (R07618, EC 1.8.1.4). Catalysed by dihydrolipoyl dehydrogenase: lpdA.

## dTDP-L-Rha biosynthesis, Glc-1P => dTDP-L-Rha (module M00793, complete in this genome)
1. D-Glucose 1-phosphate <=> dTDP-glucose. dTTP + D-Glucose 1-phosphate <=> Diphosphate + dTDP-glucose (R02328, EC 2.7.7.24). Catalysed by glucose-1-phosphate thymidylyltransferase: rfbA (EYQ97_00435).
2. dTDP-glucose <=> dTDP-4-oxo-6-deoxy-D-glucose. dTDP-glucose <=> dTDP-4-oxo-6-deoxy-D-glucose + H2O (R06513, EC 4.2.1.46). Catalysed by dTDP-glucose 4,6-dehydratase: rfbB (EYQ97_00440).
3. dTDP-4-oxo-6-deoxy-D-glucose <=> dTDP-4-dehydro-beta-L-rhamnose (R06514, EC 5.1.3.13). Catalysed by dTDP-4-dehydrorhamnose 3,5-epimerase: rfbC (EYQ97_00450).
4. dTDP-4-dehydro-beta-L-rhamnose <=> dTDP-L-rhamnose. dTDP-L-rhamnose + NADP+ <=> dTDP-4-dehydro-beta-L-rhamnose + NADPH + H+ (R02777, EC 1.1.1.133). Catalysed by dTDP-4-dehydrorhamnose reductase: rfbD (EYQ97_00445).

## Glycogen biosynthesis, glucose-1P => glycogen/starch (module M00854, complete in this genome)
1. D-Glucose 1-phosphate <=> UDP-glucose. UTP + D-Glucose 1-phosphate <=> Diphosphate + UDP-glucose (R00289, EC 2.7.7.9). Catalysed by UTP--glucose-1-phosphate uridylyltransferase: galU (EYQ97_03970).
2. UDP-glucose <=> Amylose. Reaction R00292. No gene is listed for this step.
3. From the substrate of step 1: D-Glucose 1-phosphate <=> ADP-glucose. ATP + D-Glucose 1-phosphate <=> Diphosphate + ADP-glucose (R00948, EC 2.7.7.27). Catalysed by glucose-1-phosphate adenylyltransferase: EYQ97_06425, glgD (EYQ97_06430).
4. ADP-glucose <=> Amylose. ADP-glucose + Amylose <=> ADP + Amylose (R02421, EC 2.4.1.21). Catalysed by starch synthase: glgA (EYQ97_06435).
5. Amylose <=> Starch (R02110, EC 2.4.1.18). Catalysed by 1,4-alpha-glucan branching enzyme: glgB (EYQ97_06420).

## Guanine ribonucleotide degradation, GMP => Urate (module M00959, complete in this genome)
1. GMP <=> Guanosine. GMP + H2O <=> Guanosine + Orthophosphate (R01227, EC 3.1.3.5). Catalysed by 5'-nucleotidase / UDP-sugar diphosphatase: EYQ97_07280.
2. Guanosine <=> Guanine. Guanosine + Orthophosphate <=> Guanine + alpha-D-Ribose 1-phosphate (R02147, EC 2.4.2.1). Catalysed by purine-nucleoside phosphorylase: EYQ97_08660; purine-nucleoside/S-methyl-5'-thioadenosine phosphorylase / adenosine deaminase: pgeF.
3. Guanine <=> Xanthine. Guanine + H2O <=> Xanthine + Ammonia (R01676, EC 3.5.4.3). Catalysed by guanine deaminase: EYQ97_11240.
4. Xanthine <=> Urate. Reaction R02103 (xdhA, EYQ97_00890, xdhB, EYQ97_04365), as in step 7 of module M00958.

## Thiamine salvage pathway, HMP/HET => TMP (module M00899, complete in this genome)
1. 5-(2-Hydroxyethyl)-4-methylthiazole <=> 4-Methyl-5-(2-phosphooxyethyl)thiazole. ATP + 5-(2-Hydroxyethyl)-4-methylthiazole <=> ADP + 4-Methyl-5-(2-phosphooxyethyl)thiazole (R04448, EC 2.7.1.50). Catalysed by hydroxyethylthiazole kinase: EYQ97_07220.
2. New starting compound: 4-Amino-5-hydroxymethyl-2-methylpyrimidine <=> 4-Amino-2-methyl-5-(phosphooxymethyl)pyrimidine. ATP + 4-Amino-5-hydroxymethyl-2-methylpyrimidine <=> ADP + 4-Amino-2-methyl-5-(phosphooxymethyl)pyrimidine (R03471, EC 2.7.1.49). Catalysed by hydroxymethylpyrimidine/phosphomethylpyrimidine kinase: thiD (EYQ97_07230).
3. 4-Amino-2-methyl-5-(phosphooxymethyl)pyrimidine <=> 4-Amino-5-hydroxymethyl-2-methylpyrimidine diphosphate. ATP + 4-Amino-2-methyl-5-(phosphooxymethyl)pyrimidine <=> ADP + 4-Amino-5-hydroxymethyl-2-methylpyrimidine diphosphate (R04509, EC 2.7.4.7). Catalysed by hydroxymethylpyrimidine/phosphomethylpyrimidine kinase: thiD.
4. 4-Amino-5-hydroxymethyl-2-methylpyrimidine diphosphate + 4-Methyl-5-(2-phosphooxyethyl)thiazole <=> Thiamin monophosphate. 4-Amino-5-hydroxymethyl-2-methylpyrimidine diphosphate + 4-Methyl-5-(2-phosphooxyethyl)thiazole <=> Diphosphate + Thiamin monophosphate (R03223, EC 2.5.1.3). Catalysed by thiamine-phosphate pyrophosphorylase: thiE (EYQ97_07225).

## Proline biosynthesis, glutamate => proline (module M00015, complete in this genome)
1. L-Glutamate <=> L-Glutamyl 5-phosphate. ATP + L-Glutamate <=> ADP + L-Glutamyl 5-phosphate (R00239, EC 2.7.2.11). Catalysed by glutamate 5-kinase: proB (EYQ97_09465).
2. L-Glutamyl 5-phosphate <=> L-Glutamate 5-semialdehyde. L-Glutamate 5-semialdehyde + Orthophosphate + NADP+ <=> L-Glutamyl 5-phosphate + NADPH + H+ (R03313, EC 1.2.1.41). Catalysed by glutamate-5-semialdehyde dehydrogenase: EYQ97_09455.
3. L-Glutamate 5-semialdehyde <=> (S)-1-Pyrroline-5-carboxylate. L-Glutamate 5-semialdehyde <=> (S)-1-Pyrroline-5-carboxylate + H2O (R03314). Non-enzymatic.
4. (S)-1-Pyrroline-5-carboxylate <=> L-Proline. L-Proline + NADP+ <=> (S)-1-Pyrroline-5-carboxylate + NADPH + H+ (R01251, EC 1.5.1.2). Catalysed by pyrroline-5-carboxylate reductase: proC (EYQ97_06590).

## Phosphatidylethanolamine (PE) biosynthesis, PA => PS => PE (module M00093, complete in this genome)
1. Phosphatidate <=> CDP-diacylglycerol. CTP + Phosphatidate <=> Diphosphate + CDP-diacylglycerol (R01799, EC 2.7.7.41). Catalysed by phosphatidate cytidylyltransferase: EYQ97_08630.
2. CDP-diacylglycerol <=> Phosphatidylserine. CDP-diacylglycerol + L-Serine <=> CMP + Phosphatidylserine (R01800, EC 2.7.8.8). Catalysed by CDP-diacylglycerol---serine O-phosphatidyltransferase: EYQ97_05135.
3. Phosphatidylserine <=> Phosphatidylethanolamine. Phosphatidylserine <=> Phosphatidylethanolamine + CO2 (R02055, EC 4.1.1.65). Catalysed by phosphatidylserine decarboxylase: EYQ97_05140.

## Arginine biosynthesis, ornithine => arginine (module M00844, complete in this genome)
1. Carbamoyl phosphate + L-Ornithine <=> L-Citrulline. Carbamoyl phosphate + L-Ornithine <=> Orthophosphate + L-Citrulline (R01398, EC 2.1.3.3). Catalysed by ornithine carbamoyltransferase: argF (EYQ97_03750).
2. L-Citrulline + L-Aspartate <=> N-(L-Arginino)succinate. ATP + L-Citrulline + L-Aspartate <=> AMP + Diphosphate + N-(L-Arginino)succinate (R01954, EC 6.3.4.5). Catalysed by argininosuccinate synthase: EYQ97_07460.
3. N-(L-Arginino)succinate <=> L-Arginine + Fumarate. N-(L-Arginino)succinate <=> Fumarate + L-Arginine (R01086, EC 4.3.2.1). Catalysed by argininosuccinate lyase: argH (EYQ97_07435).

## Cysteine biosynthesis, serine => cysteine (module M00021, complete in this genome)
1. L-Serine <=> O-Acetyl-L-serine. L-Serine + Acetyl-CoA <=> O-Acetyl-L-serine + CoA (R00586, EC 2.3.1.30). Catalysed by serine O-acetyltransferase: cysE (EYQ97_06065).
2. O-Acetyl-L-serine + Hydrogen sulfide <=> L-Cysteine. O-Acetyl-L-serine + Hydrogen sulfide <=> L-Cysteine + Acetate (R00897, EC 2.5.1.47). Catalysed by cysteine synthase: cysK (EYQ97_10135).

## Phosphate acetyltransferase-acetate kinase pathway, acetyl-CoA => acetate (module M00579, complete in this genome)
1. Acetyl-CoA <=> Acetyl phosphate. Acetyl-CoA + Orthophosphate <=> CoA + Acetyl phosphate (R00230, EC 2.3.1.8). Catalysed by phosphate acetyltransferase: pta (EYQ97_06375).
2. Acetyl phosphate <=> Acetate. ATP + Acetate <=> ADP + Acetyl phosphate (R00315, EC 2.7.2.1). Catalysed by acetate kinase: EYQ97_06380.

## Cobalamin biosynthesis, anaerobic, uroporphyrinogen III => sirohydrochlorin => cobyrinate a,c-diamide (module M00924, partly present)
1. Uroporphyrinogen III <=> Precorrin 2. 2 S-Adenosyl-L-methionine + Uroporphyrinogen III <=> 2 S-Adenosyl-L-homocysteine + Precorrin 2 (R03194, EC 2.1.1.107). Catalysed by uroporphyrinogen III methyltransferase / synthase: cobA (EYQ97_08770).
2. Precorrin 2 <=> Sirohydrochlorin. Precorrin 2 + NAD+ <=> Sirohydrochlorin + NADH + H+ (R03947, EC 1.3.1.76). Catalysed by precorrin-2 dehydrogenase: EYQ97_09005.
3. Sirohydrochlorin <=> Cobalt-sirohydrochlorin. Sirohydrochlorin + Cobalt ion <=> Cobalt-sirohydrochlorin + 2 H+ (R05807, EC 4.99.1.3). Catalysed by sirohydrochlorin cobaltochelatase: EYQ97_08795.
4. Cobalt-sirohydrochlorin <=> Cobalt-factor III. Cobalt-sirohydrochlorin + S-Adenosyl-L-methionine <=> Cobalt-factor III + S-Adenosyl-L-homocysteine (R05808, EC 2.1.1.151). Catalysed by precorrin-2/cobalt-factor-2 C20-methyltransferase: cobI (EYQ97_08980).
5. Cobalt-factor III <=> Cobalt-precorrin 4. S-Adenosyl-L-methionine + Cobalt-factor III + Reduced acceptor <=> S-Adenosyl-L-homocysteine + Cobalt-precorrin 4 + Acceptor (R11580, EC 2.1.1.272). Catalysed by precorrin-3B C17-methyltransferase / cobalt-factor III methyltransferase: cobJ (EYQ97_08965).
6. Cobalt-precorrin 4 <=> Cobalt-precorrin 5A. Cobalt-precorrin 4 + S-Adenosyl-L-methionine <=> Cobalt-precorrin 5A + S-Adenosyl-L-homocysteine (R05810, EC 2.1.1.271). Catalysed by precorrin-4/cobalt-precorrin-4 C11-methyltransferase: cobM (EYQ97_08975).
7. Cobalt-precorrin 5A <=> Cobalt-precorrin 5B. Cobalt-precorrin 5A + H2O <=> Cobalt-precorrin 5B + Acetaldehyde (R07772, EC 3.7.1.12). Catalysed by cobalt-precorrin 5A hydrolase: EYQ97_08970.
8. Cobalt-precorrin 5B <=> Cobalt-precorrin 6. Cobalt-precorrin 5B + S-Adenosyl-L-methionine <=> Cobalt-precorrin 6 + S-Adenosyl-L-homocysteine (R07773, EC 2.1.1.195). Catalysed by cobalt-precorrin-5B (C1)-methyltransferase: cbiD (EYQ97_08985).
9. Cobalt-precorrin 6 <=> Cobalt-dihydro-precorrin 6. Reaction R05812. No gene is listed for this step.
10. Cobalt-dihydro-precorrin 6 <=> Cobalt-precorrin 7. Cobalt-dihydro-precorrin 6 + S-Adenosyl-L-methionine <=> Cobalt-precorrin 7 + S-Adenosyl-L-homocysteine + CO2 (R07774, EC 2.1.1.196). Catalysed by precorrin-6B C5,15-methyltransferase / cobalt-precorrin-6B C5,C15-methyltransferase: EYQ97_08960.
11. Cobalt-precorrin 7 <=> Cobalt-precorrin 8. Cobalt-precorrin 7 + S-Adenosyl-L-methionine <=> Cobalt-precorrin 8 + S-Adenosyl-L-homocysteine (R07775, EC 2.1.1.289). Catalysed by precorrin-6B C5,15-methyltransferase / cobalt-precorrin-6B C5,C15-methyltransferase: EYQ97_08960.
12. Cobalt-precorrin 8 <=> Cobyrinate (R05814, EC 5.4.99.60). Catalysed by precorrin-8X/cobalt-precorrin-8 methylmutase: cbiC (EYQ97_08910).
13. Cobyrinate <=> Cob(II)yrinate a,c diamide. Cobyrinate + 2 L-Glutamine + 2 ATP + 2 H2O <=> Cob(II)yrinate a,c diamide + 2 L-Glutamate + 2 ADP + 2 Orthophosphate (R05815, EC 6.3.5.11). Catalysed by cobyrinic acid a,c-diamide synthase: EYQ97_08955.

## Tetrahydrofolate biosynthesis, GTP => THF (module M00126, partly present)
1. GTP <=> Formamidopyrimidine nucleoside triphosphate. Reaction R00428 (folE), as in step 1 of module M00988.
2. Formamidopyrimidine nucleoside triphosphate <=> 2,5-Diaminopyrimidine nucleoside triphosphate. Reaction R05046 (folE), as in step 2 of module M00988.
3. 2,5-Diaminopyrimidine nucleoside triphosphate <=> 2,5-Diamino-6-(5'-triphosphoryl-3',4'-trihydroxy-2'-oxopentyl)-amino-4-oxopyrimidine. Reaction R05048 (folE), as in step 3 of module M00988.
4. 2,5-Diamino-6-(5'-triphosphoryl-3',4'-trihydroxy-2'-oxopentyl)-amino-4-oxopyrimidine <=> 7,8-Dihydroneopterin 3'-triphosphate. Reaction R04639 (folE), as in step 4 of module M00988.
5. 7,8-Dihydroneopterin 3'-triphosphate <=> Dihydroneopterin phosphate. Reaction R04638. No gene is listed for this step.
6. Dihydroneopterin phosphate <=> 7,8-Dihydroneopterin. Reaction R04621. No gene is listed for this step.
7. 7,8-Dihydroneopterin <=> 6-(Hydroxymethyl)-7,8-dihydropterin. 7,8-Dihydroneopterin <=> Glycolaldehyde + 6-(Hydroxymethyl)-7,8-dihydropterin (R03504, EC 4.1.2.25). Catalysed by dihydroneopterin aldolase / 2-amino-4-hydroxy-6-hydroxymethyldihydropteridine diphosphokinase: folK (EYQ97_13135).
8. 6-(Hydroxymethyl)-7,8-dihydropterin <=> 6-Hydroxymethyl-7,8-dihydropterin diphosphate. ATP + 6-(Hydroxymethyl)-7,8-dihydropterin <=> AMP + 6-Hydroxymethyl-7,8-dihydropterin diphosphate (R03503, EC 2.7.6.3). Catalysed by dihydroneopterin aldolase / 2-amino-4-hydroxy-6-hydroxymethyldihydropteridine diphosphokinase: folK.
9. From the product of step 7: 6-(Hydroxymethyl)-7,8-dihydropterin <=> Dihydropteroate. 6-(Hydroxymethyl)-7,8-dihydropterin + 4-Aminobenzoate <=> Dihydropteroate + H2O (R03066, EC 2.5.1.15). Catalysed by dihydropteroate synthase: folP (EYQ97_13140).
10. From the product of step 8: 6-Hydroxymethyl-7,8-dihydropterin diphosphate <=> Dihydropteroate. 6-Hydroxymethyl-7,8-dihydropterin diphosphate + 4-Aminobenzoate <=> Diphosphate + Dihydropteroate (R03067, EC 2.5.1.15). Catalysed by dihydropteroate synthase: folP.
11. Dihydropteroate <=> Dihydrofolate. ATP + Dihydropteroate + L-Glutamate <=> ADP + Orthophosphate + Dihydrofolate (R02237, EC 6.3.2.12, 6.3.2.17). Catalysed by dihydrofolate synthase / folylpolyglutamate synthase: EYQ97_04275, EYQ97_13150.
12. Dihydrofolate <=> Tetrahydrofolate. Tetrahydrofolate + NAD+ <=> Dihydrofolate + NADH + H+ (R00936, EC 1.5.1.3). Catalysed by dihydrofolate reductase: EYQ97_04580. Alternatively: Tetrahydrofolate + NADP+ <=> Dihydrofolate + NADPH + H+ (R00939, EC 1.5.1.3). Catalysed by dihydrofolate reductase: EYQ97_04580.

## De novo purine biosynthesis, PRPP + glutamine => IMP (module M00048, partly present)
1. 5-Phospho-alpha-D-ribose 1-diphosphate + L-Glutamine <=> 5-Phosphoribosylamine. 5-Phosphoribosylamine + Diphosphate + L-Glutamate <=> L-Glutamine + 5-Phospho-alpha-D-ribose 1-diphosphate + H2O (R01072, EC 2.4.2.14). Catalysed by amidophosphoribosyltransferase: EYQ97_13230, EYQ97_15625.
2. 5-Phosphoribosylamine <=> 5'-Phosphoribosylglycinamide. ATP + 5-Phosphoribosylamine + Glycine <=> ADP + Orthophosphate + 5'-Phosphoribosylglycinamide (R04144, EC 6.3.4.13). Catalysed by phosphoribosylamine---glycine ligase: purD (EYQ97_05045).
3. 5'-Phosphoribosylglycinamide <=> 5'-Phosphoribosyl-N-formylglycinamide. 10-Formyltetrahydrofolate + 5'-Phosphoribosylglycinamide <=> Tetrahydrofolate + 5'-Phosphoribosyl-N-formylglycinamide (R04325, EC 2.1.2.2). Catalysed by phosphoribosylglycinamide formyltransferase 1: EYQ97_05040.
4. 5'-Phosphoribosyl-N-formylglycinamide <=> 2-(Formamido)-N1-(5'-phosphoribosyl)acetamidine. ATP + 5'-Phosphoribosyl-N-formylglycinamide + L-Glutamine + H2O <=> ADP + Orthophosphate + 2-(Formamido)-N1-(5'-phosphoribosyl)acetamidine + L-Glutamate (R04463, EC 6.3.5.3). Catalysed by phosphoribosylformylglycinamidine synthase: EYQ97_11825.
5. 2-(Formamido)-N1-(5'-phosphoribosyl)acetamidine <=> Aminoimidazole ribotide. ATP + 2-(Formamido)-N1-(5'-phosphoribosyl)acetamidine <=> ADP + Orthophosphate + Aminoimidazole ribotide (R04208, EC 6.3.3.1). Catalysed by phosphoribosylformylglycinamidine cyclo-ligase: EYQ97_05035.
6. Aminoimidazole ribotide <=> 5-Carboxyamino-1-(5-phospho-D-ribosyl)imidazole. Reaction R07404. No gene is listed for this step.
7. 5-Carboxyamino-1-(5-phospho-D-ribosyl)imidazole <=> 1-(5-Phospho-D-ribosyl)-5-amino-4-imidazolecarboxylate (R07405, EC 5.4.99.18). Catalysed by 5-(carboxyamino)imidazole ribonucleotide mutase: purE (EYQ97_05025).
8. 1-(5-Phospho-D-ribosyl)-5-amino-4-imidazolecarboxylate <=> 1-(5'-Phosphoribosyl)-5-amino-4-(N-succinocarboxamide)-imidazole. ATP + 1-(5-Phospho-D-ribosyl)-5-amino-4-imidazolecarboxylate + L-Aspartate <=> ADP + Orthophosphate + 1-(5'-Phosphoribosyl)-5-amino-4-(N-succinocarboxamide)-imidazole (R04591, EC 6.3.2.6). Catalysed by phosphoribosylaminoimidazole-succinocarboxamide synthase: EYQ97_13235.
9. 1-(5'-Phosphoribosyl)-5-amino-4-(N-succinocarboxamide)-imidazole <=> 1-(5'-Phosphoribosyl)-5-amino-4-imidazolecarboxamide. 1-(5'-Phosphoribosyl)-5-amino-4-(N-succinocarboxamide)-imidazole <=> Fumarate + 1-(5'-Phosphoribosyl)-5-amino-4-imidazolecarboxamide (R04559, EC 4.3.2.2). Catalysed by adenylosuccinate lyase: EYQ97_13225.
10. 1-(5'-Phosphoribosyl)-5-amino-4-imidazolecarboxamide <=> 1-(5'-Phosphoribosyl)-5-formamido-4-imidazolecarboxamide. 10-Formyltetrahydrofolate + 1-(5'-Phosphoribosyl)-5-amino-4-imidazolecarboxamide <=> Tetrahydrofolate + 1-(5'-Phosphoribosyl)-5-formamido-4-imidazolecarboxamide (R04560, EC 2.1.2.3). Catalysed by phosphoribosylaminoimidazolecarboxamide formyltransferase / IMP cyclohydrolase: EYQ97_04855.
